Glycine, serine and threonine metabolism in an organism or community that the file does not name
Subsystem of Model Exported from COBRA Toolbox (emilpaulitz/PCM), a genome-scale metabolic model of an organism or community that the file does not name. It holds 48 reactions and 21 genes.

reaction | equation | compartment | EC | gene rule | PMID
ATP:L-aspartate 4-phosphotransferase | Adenosine 5-triphosphate + Aspartate + 69.2518 prot_G00327 -> Adenosine 5-diphosphate + Aspartyl-4-phosphate | chloroplast | 2.7.2.4 | ATAre_1_1G37640 | -
L-Aspartate-4-semialdehyde:NADP+ oxidoreductase (phosphorylating) (reversible) | NADPH + H+, proton + Aspartyl-4-phosphate + 0.448197 prot_standard -> NADP+ + Orthophosphate + Aspartate 4-semialdehyde | chloroplast | 1.2.1.11 | - | -
L-Homoserine:NAD+ oxidoreductase (reversible) | NADH + H+, proton + Aspartate 4-semialdehyde + 0.156011 prot_G00327 -> Homoserine + NAD+ | chloroplast | 1.1.1.3 | ATAre_1_1G37640 | -
H-Ser kinase | Adenosine 5-triphosphate + Homoserine + 0.216857 prot_G00551 -> Adenosine 5-diphosphate + H+, proton + O-Phosphohomoserine | chloroplast | 2.7.1.39 | ATAre_1_2G16980 | -
L-serine:pyruvate aminotransferase | Pyruvate + H+, proton + Serine + 0.448197 prot_standard -> L-Alanine + Hydroxypyruvate | chloroplast | 2.6.1.51 | - | -
L-serine:pyruvate aminotransferase (reversible) | L-Alanine + Hydroxypyruvate + 0.448197 prot_standard -> Pyruvate + H+, proton + Serine | chloroplast | 2.6.1.51 | - | -
3-Phospho-D-glycerate:NAD+ 2-oxidoreductase (reversible) | NADH + H+, proton + 3-Phosphohydroxypyruvate + 0.00622726 prot_G00193 -> 3-Phosphoglycerate + NAD+ | chloroplast | 1.1.1.95 | ATAre_1_1G26390 | -
3-Phospho-D-glycerate:NAD+ 2-oxidoreductase | 3-Phosphoglycerate + NAD+ + 0.103971 prot_G00193 -> NADH + H+, proton + 3-Phosphohydroxypyruvate | chloroplast | 1.1.1.95 | ATAre_1_1G26390 | -
3-Phospho-D-glycerate:NAD+ 2-oxidoreductase (reversible) | NADH + H+, proton + 3-Phosphohydroxypyruvate + 0.00581177 prot_G00813 -> 3-Phosphoglycerate + NAD+ | chloroplast | 1.1.1.95 | ATAre_1_3G28540 | -
3-Phospho-D-glycerate:NAD+ 2-oxidoreductase | 3-Phosphoglycerate + NAD+ + 0.0970338 prot_G00813 -> NADH + H+, proton + 3-Phosphohydroxypyruvate | chloroplast | 1.1.1.95 | ATAre_1_3G28540 | -
3-Phospho-D-glycerate:NAD+ 2-oxidoreductase (reversible) | NADH + H+, proton + 3-Phosphohydroxypyruvate + 0.00591697 prot_G00997 -> 3-Phosphoglycerate + NAD+ | chloroplast | 1.1.1.95 | ATAre_1_4G40880 | -
3-Phospho-D-glycerate:NAD+ 2-oxidoreductase | 3-Phosphoglycerate + NAD+ + 0.0987901 prot_G00997 -> NADH + H+, proton + 3-Phosphohydroxypyruvate | chloroplast | 1.1.1.95 | ATAre_1_4G40880 | -
L-Homoserine:NAD+ oxidoreductase (reversible) | NADH + H+, proton + Aspartate 4-semialdehyde + 0.157302 prot_G00995 -> Homoserine + NAD+ | chloroplast | 1.1.1.3 | ATAre_1_4G26820 | -
L-Homoserine:NAD+ oxidoreductase | Homoserine + NAD+ + 0.156011 prot_G00327 -> NADH + H+, proton + Aspartate 4-semialdehyde | chloroplast | 1.1.1.3 | ATAre_1_1G37640 | -
L-homoserine:NADP+ oxidoreductase (reversible) | NADPH + H+, proton + Aspartate 4-semialdehyde + 0.156011 prot_G00327 -> NADP+ + Homoserine | chloroplast | 1.1.1.3 | ATAre_1_1G37640 | -
L-Homoserine:NAD+ oxidoreductase | Homoserine + NAD+ + 0.157302 prot_G00995 -> NADH + H+, proton + Aspartate 4-semialdehyde | chloroplast | 1.1.1.3 | ATAre_1_4G26820 | -
L-homoserine:NADP+ oxidoreductase (reversible) | NADPH + H+, proton + Aspartate 4-semialdehyde + 0.157302 prot_G00995 -> NADP+ + Homoserine | chloroplast | 1.1.1.3 | ATAre_1_4G26820 | -
L-homoserine:NADP+ oxidoreductase | NADP+ + Homoserine + 0.156011 prot_G00327 -> NADPH + H+, proton + Aspartate 4-semialdehyde | chloroplast | 1.1.1.3 | ATAre_1_1G37640 | -
p-cumic alcohol:NAD+ oxidoreductase (reversible) | NADH + 2 H+, proton + Betaine + 3.55765 prot_Q9S795 -> H2O, water + Betaine aldehyde + NAD+ | chloroplast | 1.2.1.8 | At1g74920 | -
L-serine hydro-lyase (adding homocysteine; L-cystathionine-forming) (reversible) | H2O, water + Cystathionine + 0.448197 prot_standard -> Homocysteine + Serine | chloroplast | 4.2.1.22 | - | -
L-serine hydro-lyase (adding homocysteine; L-cystathionine-forming) | Homocysteine + Serine + 0.448197 prot_standard -> H2O, water + Cystathionine | chloroplast | 4.2.1.22 | - | -
O-phospho-L-homoserine phosphate-lyase (adding water;L-threonine-forming) | H2O, water + O-Phosphohomoserine + 3.77722 prot_G00125 -> Orthophosphate + L-Threonine | chloroplast | 4.2.3.1 | ATAre_1_1G64110 | -
L-threonine acetaldehyde-lyase (glycine-forming) | L-Threonine + 0.448197 prot_standard -> Glycine + Acetaldehyde | chloroplast | 4.1.2.48, 4.1.2.5 | - | -
L-threonine acetaldehyde-lyase (glycine-forming) (reversible) | Glycine + Acetaldehyde + 0.448197 prot_standard -> L-Threonine | chloroplast | 4.1.2.48, 4.1.2.5 | - | -
L-threonine ammonia-lyase (2-oxobutanoate-forming) | L-Threonine + 0.00838433 prot_G00714 -> 2-Oxobutanoate + Ammonia | chloroplast | 4.3.1.19 | ATAre_1_3G18720 | -
O-phospho-L-homoserine phosphate-lyase (adding water;L-threonine-forming) | H2O, water + O-Phosphohomoserine + 3.82921 prot_G01041 -> Orthophosphate + L-Threonine | chloroplast | 4.2.3.1 | ATAre_1_4G36460 | -
p-cumic alcohol:NAD+ oxidoreductase | H2O, water + Betaine aldehyde + NAD+ + 4.5 prot_Q9S795 -> NADH + 2 H+, proton + Betaine | chloroplast | 1.2.1.8 | At1g74920 | -
choline,reduced-ferredoxin:oxygen oxidoreductase | O2, oxygen + 2 H+, proton + Choline + 2 Reduced ferredoxin + 10158.4 prot_Q9SZR0 -> 2 H2O, water + 2 Oxidized ferredoxin + Betaine aldehyde | chloroplast | 1.14.15.7 | At4g29890 | -
p-cumic alcohol:NADP+ oxidoreductase | H2O, water + NADP+ + Betaine aldehyde + 4.5 prot_Q9S795 -> NADPH + 2 H+, proton + Betaine | chloroplast | 1.2.1.8 | At1g74920 | -
L-serine ammonia-lyase | Serine + 0.00838433 prot_G00714 -> Pyruvate + Ammonia | chloroplast | 4.3.1.19, 4.3.1.17 | ATAre_1_3G18720 | -
L-serine hydro-lyase [adding 1-C-(indol-3-yl)glycerol 3-phosphate; L-tryptophan and glyceraldehyde-3-phosphate-forming] | Indoleglycerol phosphate + Serine + 127.782 prot_G00789 + 198.806 prot_G01060 -> H2O, water + L-Tryptophan + 2 H+, proton + Glyceraldehyde 3-phosphate | chloroplast | 4.2.1.20 | ATAre_1_3G49670 and ATAre_1_4G33750 | -
L-serine hydro-lyase [adding 1-C-(indol-3-yl)glycerol 3-phosphate; L-tryptophan and glyceraldehyde-3-phosphate-forming] | Indoleglycerol phosphate + Serine + 127.782 prot_G00789 + 196.481 prot_G01230 -> H2O, water + L-Tryptophan + 2 H+, proton + Glyceraldehyde 3-phosphate | chloroplast | 4.2.1.20 | ATAre_1_3G49670 and ATAre_1_5G52710 | -
L-Aspartate-4-semialdehyde:NADP+ oxidoreductase (phosphorylating) | NADP+ + Orthophosphate + Aspartate 4-semialdehyde + 0.448197 prot_standard -> NADPH + H+, proton + Aspartyl-4-phosphate | chloroplast | 1.2.1.11 | - | -
L-homoserine:NADP+ oxidoreductase | NADP+ + Homoserine + 0.157302 prot_G00995 -> NADPH + H+, proton + Aspartate 4-semialdehyde | chloroplast | 1.1.1.3 | ATAre_1_4G26820 | -
3-Phosphoserine:2-oxoglutarate aminotransferase (reversible) | Glutamate + 3-Phosphohydroxypyruvate + 0.746535 prot_G00563 -> alpha-Ketoglutarate, 2-Oxoglutarate + O-Phosphoserine | chloroplast | 2.6.1.52 | ATAre_1_2G17300 | -
3-Phosphoserine:2-oxoglutarate aminotransferase | alpha-Ketoglutarate, 2-Oxoglutarate + O-Phosphoserine + 0.746535 prot_G00563 -> Glutamate + 3-Phosphohydroxypyruvate | chloroplast | 2.6.1.52 | ATAre_1_2G17300 | -
3-Phosphoserine:2-oxoglutarate aminotransferase (reversible) | Glutamate + 3-Phosphohydroxypyruvate + 0.757722 prot_G01184 -> alpha-Ketoglutarate, 2-Oxoglutarate + O-Phosphoserine | chloroplast | 2.6.1.52 | ATAre_1_4G42260 | -
3-Phosphoserine:2-oxoglutarate aminotransferase | alpha-Ketoglutarate, 2-Oxoglutarate + O-Phosphoserine + 0.757722 prot_G01184 -> Glutamate + 3-Phosphohydroxypyruvate | chloroplast | 2.6.1.52 | ATAre_1_4G42260 | -
D-phosphoglycerate 2,3-phosphomutase (reversible) | 3-Phosphoglycerate + 0.016403 prot_G00315 -> 2-Phosphoglycerate | chloroplast | 5.4.2.11, 5.4.2.12 | ATAre_1_1G30390 | -
D-phosphoglycerate 2,3-phosphomutase | 2-Phosphoglycerate + 0.00271675 prot_G00315 -> 3-Phosphoglycerate | chloroplast | 5.4.2.11, 5.4.2.12 | ATAre_1_1G30390 | -
D-phosphoglycerate 2,3-phosphomutase (reversible) | 3-Phosphoglycerate + 0.016358 prot_G00216 -> 2-Phosphoglycerate | chloroplast | 5.4.2.11, 5.4.2.12 | ATAre_1_1G68960 | -
D-phosphoglycerate 2,3-phosphomutase | 2-Phosphoglycerate + 0.00270929 prot_G00216 -> 3-Phosphoglycerate | chloroplast | 5.4.2.11, 5.4.2.12 | ATAre_1_1G68960 | -
D-glycerate:NAD+ 2-oxidoreductase | NADH + Hydroxypyruvate + 0.448197 prot_standard -> Glycerate + NAD+ | chloroplast | 1.1.1.26, 1.1.1.29, 1.1.1.81 | - | -
D-glycerate:NADP+ 2-oxidoreductase | NADPH + Hydroxypyruvate + 0.161457 prot_F4I907 -> NADP+ + Glycerate | chloroplast | 1.1.1.79, 1.1.1.81 | At1g17650 | -
ATP:L-aspartate 4-phosphotransferase | Adenosine 5-triphosphate + Aspartate + 42.631 prot_G00802 -> Adenosine 5-diphosphate + Aspartyl-4-phosphate | chloroplast | 2.7.2.4 | ATAre_1_3G11060 | -
ATP:L-aspartate 4-phosphotransferase | Adenosine 5-triphosphate + Aspartate + 69.8248 prot_G00995 -> Adenosine 5-diphosphate + Aspartyl-4-phosphate | chloroplast | 2.7.2.4 | ATAre_1_4G26820 | -
ATP:L-aspartate 4-phosphotransferase | Adenosine 5-triphosphate + Aspartate + 43.3825 prot_G01560 -> Adenosine 5-diphosphate + Aspartyl-4-phosphate | chloroplast | 2.7.2.4 | ATAre_1_5G21040 | -
choline dehydrogenase | Choline + NAD+ + 0.448197 prot_standard -> NADH + H+, proton + Betaine aldehyde | chloroplast | 1.1.1.1 | - | -